# Nucleotide metabolism - Lignipirellula cremea
KEGG pathway lcre01232
Organism: Lignipirellula cremea (Prokaryotes > Bacteria > Planctomycetota > Lignipirellula)
Genes are placed on KEGG's reference pathway by orthology. The organism may not use every step.
Class: Pathway map

Guanine ribonucleotide biosynthesis, IMP => GDP,GTP (module M00050, complete in this genome)
Step 1: IMP => Xanthosine 5'-phosphate. IMP + NAD+ + H2O <=> Xanthosine 5'-phosphate + NADH + H+ (R01130, EC 1.1.1.205). Catalysed by IMP dehydrogenase: guaB (Pla8534_10280).
Step 2: Xanthosine 5'-phosphate => GMP. ATP + Xanthosine 5'-phosphate + Ammonia <=> AMP + Diphosphate + GMP (R01230, EC 6.3.5.2). Catalysed by GMP synthase (glutamine-hydrolysing): guaA_1 (Pla8534_24030), guaA_2 (Pla8534_63840). Alternatively: ATP + Xanthosine 5'-phosphate + L-Glutamine + H2O <=> AMP + Diphosphate + GMP + L-Glutamate (R01231, EC 6.3.5.2). Catalysed by GMP synthase (glutamine-hydrolysing): guaA_1, guaA_2.
Step 3: GMP <=> GDP. ATP + GMP <=> ADP + GDP (R00332, EC 2.7.4.8). Catalysed by guanylate kinase: gmk (Pla8534_20290).
Step 4: GDP <=> GTP. ATP + GDP <=> ADP + GTP (R00330, EC 2.7.4.6). Catalysed by nucleoside-diphosphate kinase: ndk (Pla8534_47060).

Pyrimidine ribonucleotide biosynthesis, UMP => UDP/UTP,CDP/CTP (module M00052, complete in this genome)
Step 1: UMP <=> UDP. ATP + UMP <=> ADP + UDP (R00158, EC 2.7.4.22). Catalysed by uridylate kinase: pyrH (Pla8534_10150).
Step 2: UDP <=> UTP. ATP + UDP <=> ADP + UTP (R00156, EC 2.7.4.6). Catalysed by nucleoside-diphosphate kinase: ndk.
Step 3: UTP => CTP. ATP + UTP + Ammonia <=> ADP + Orthophosphate + CTP (R00571, EC 6.3.4.2). Catalysed by CTP synthase: pyrG (Pla8534_27810). Alternatively: ATP + UTP + L-Glutamine + H2O <=> ADP + Orthophosphate + CTP + L-Glutamate (R00573, EC 6.3.4.2). Catalysed by CTP synthase: pyrG.
Step 4: CTP <=> CDP. ATP + CDP <=> ADP + CTP (R00570, EC 2.7.4.6). Catalysed by nucleoside-diphosphate kinase: ndk.

Adenine ribonucleotide biosynthesis, IMP => ADP,ATP (module M00049, complete in this genome)
Step 1: IMP => N6-(1,2-Dicarboxyethyl)-AMP. GTP + IMP + L-Aspartate <=> GDP + Orthophosphate + N6-(1,2-Dicarboxyethyl)-AMP (R01135, EC 6.3.4.4). Catalysed by adenylosuccinate synthase: purA (Pla8534_41760).
Step 2: N6-(1,2-Dicarboxyethyl)-AMP => AMP. N6-(1,2-Dicarboxyethyl)-AMP <=> Fumarate + AMP (R01083, EC 4.3.2.2). Catalysed by adenylosuccinate lyase: purB (Pla8534_59910).
Step 3: AMP <=> ADP. ATP + AMP <=> 2 ADP (R00127, EC 2.7.4.3). Catalysed by adenylate kinase: adk (Pla8534_09690).
Step 4: ADP <=> ATP. ATP + NDP <=> ADP + Nucleoside triphosphate (R00331, EC 2.7.4.6). Catalysed by nucleoside-diphosphate kinase: ndk.

Deoxyribonucleotide biosynthesis, ADP/GDP/CDP/UDP => dATP/dGTP/dCTP/dUTP (module M00053, partly present)
Step 1: ADP => dADP. dADP + Thioredoxin disulfide + H2O <=> Thioredoxin + ADP (R02017, EC 1.17.4.1). Catalysed by ribonucleoside-diphosphate reductase alpha chain: nrdJ (Pla8534_41930).
Step 2: dADP <=> dATP. ATP + dADP <=> ADP + dATP (R01137, EC 2.7.4.6). Catalysed by nucleoside-diphosphate kinase: ndk.
Step 3: New starting compound: GDP => dGDP. dGDP + Thioredoxin disulfide + H2O <=> GDP + Thioredoxin (R02019, EC 1.17.4.1). Catalysed by ribonucleoside-diphosphate reductase alpha chain: nrdJ.
Step 4: dGDP <=> dGTP. ATP + dGDP <=> ADP + dGTP (R01857, EC 2.7.4.6). Catalysed by nucleoside-diphosphate kinase: ndk.
Step 5: New starting compound: CDP => dCDP. dCDP + Thioredoxin disulfide + H2O <=> Thioredoxin + CDP (R02024, EC 1.17.4.1). Catalysed by ribonucleoside-diphosphate reductase alpha chain: nrdJ.
Step 6: dCDP <=> dCTP. ATP + dCDP <=> ADP + dCTP (R02326, EC 2.7.4.6). Catalysed by nucleoside-diphosphate kinase: ndk.
Step 7: New starting compound: UDP <=> dUDP. dUDP + Thioredoxin disulfide + H2O <=> Thioredoxin + UDP (R02018, EC 1.17.4.1). Catalysed by ribonucleoside-diphosphate reductase alpha chain: nrdJ.
Step 8: dUDP <=> dUTP. ATP + dUDP <=> ADP + dUTP (R02331, EC 2.7.4.6). Catalysed by nucleoside-diphosphate kinase: ndk.

Pyrimidine deoxyribonucleotide biosynthesis, UDP => dTTP (module M00938, partly present)
Step 1: UDP <=> dUDP. Reaction R02018 (nrdJ), as in step 7 of module M00053.
Step 2: dUDP <=> dUTP. Reaction R02331 (ndk), as in step 8 of module M00053.
Step 3: dUTP => dUMP. Reaction R02100. No gene is listed for this step.
Step 4: dUMP => dTMP. dUMP + 5,10-Methylenetetrahydrofolate <=> Dihydrofolate + dTMP (R02101, EC 2.1.1.45). Catalysed by thymidylate synthase: thyA (Pla8534_61550).
Step 5: dTMP => dTDP. ATP + dTMP <=> ADP + dTDP (R02094, EC 2.7.4.9). Catalysed by dTMP kinase: tmk (Pla8534_46890).
Step 6: dTDP <=> dTTP. ATP + dTDP <=> ADP + dTTP (R02093, EC 2.7.4.6). Catalysed by nucleoside-diphosphate kinase: ndk.

Adenine ribonucleotide degradation, AMP => Urate (module M00958, partly present)
Step 1: AMP => IMP. Reaction R00181. No gene is listed for this step.
Step 2: IMP => Inosine. IMP + H2O <=> Inosine + Orthophosphate (R01126, EC 3.1.3.5). Catalysed by 5'-nucleotidase: yutF (Pla8534_31880); 5'/3'-nucleotidase: surE_1 (Pla8534_25820), surE_2 (Pla8534_38660).
Step 3: From the substrate of step 1: AMP => Adenosine. AMP + H2O <=> Adenosine + Orthophosphate (R00183, EC 3.1.3.5). Catalysed by 5'-nucleotidase: yutF; 5'/3'-nucleotidase: surE_1, surE_2.
Step 4: Adenosine => Inosine. Reaction R01560. No gene is listed for this step.
Step 5: Inosine <=> Hypoxanthine. Inosine + Orthophosphate <=> Hypoxanthine + alpha-D-Ribose 1-phosphate (R01863, EC 2.4.2.1). Catalysed by purine-nucleoside phosphorylase: punA_1 (Pla8534_50710), punA_2 (Pla8534_66350).
Step 6: Hypoxanthine => Xanthine. Hypoxanthine + NAD+ + H2O <=> Xanthine + NADH + H+ (R01768, EC 1.17.1.4). Catalysed by xanthine dehydrogenase YagR molybdenum-binding subunit: xdhA (Pla8534_29000); xanthine dehydrogenase YagS FAD-binding subunit: hcrB (Pla8534_28990); xanthine dehydrogenase YagT iron-sulfur-binding subunit: cutS (Pla8534_29010).
Step 7: Xanthine => Urate. Xanthine + NAD+ + H2O <=> Urate + NADH + H+ (R02103, EC 1.17.1.4). Catalysed by xanthine dehydrogenase YagR molybdenum-binding subunit: xdhA; xanthine dehydrogenase YagS FAD-binding subunit: hcrB; xanthine dehydrogenase YagT iron-sulfur-binding subunit: cutS.

Guanine ribonucleotide degradation, GMP => Urate (module M00959, partly present)
Step 1: GMP => Guanosine. GMP + H2O <=> Guanosine + Orthophosphate (R01227, EC 3.1.3.5). Catalysed by 5'-nucleotidase: yutF; 5'/3'-nucleotidase: surE_1, surE_2.
Step 2: Guanosine <=> Guanine. Guanosine + Orthophosphate <=> Guanine + alpha-D-Ribose 1-phosphate (R02147, EC 2.4.2.1). Catalysed by purine-nucleoside phosphorylase: punA_1, punA_2.
Step 3: Guanine => Xanthine. Reaction R01676. No gene is listed for this step.
Step 4: Xanthine => Urate. Reaction R02103 (xdhA, hcrB, cutS), as in step 7 of module M00958.

Further reactions
- Adenine <=> AMP. AMP + Diphosphate <=> Adenine + 5-Phospho-alpha-D-ribose 1-diphosphate (R00190, EC 2.4.2.7). Catalysed by adenine phosphoribosyltransferase: apt (Pla8534_20330).
- Hypoxanthine => IMP. IMP + Diphosphate <=> Hypoxanthine + 5-Phospho-alpha-D-ribose 1-diphosphate (R01132, EC 2.4.2.8). Catalysed by hypoxanthine phosphoribosyltransferase: hpt_1 (Pla8534_40320), hpt_2 (Pla8534_60300).
- GMP => IMP. IMP + Ammonia + NADP+ <=> GMP + NADPH + H+ (R01134, EC 1.7.1.7). Catalysed by GMP reductase: guaC (Pla8534_07660).
- dGTP => Deoxyguanosine. dGTP + H2O <=> Deoxyguanosine + Triphosphate (R01856, EC 3.1.5.1). Catalysed by dGTPase: dgt (Pla8534_45460).
- dGMP => Deoxyguanosine. dGMP + H2O <=> Deoxyguanosine + Orthophosphate (R01968, EC 3.1.3.5). Catalysed by 5'-nucleotidase: yutF; 5'/3'-nucleotidase: surE_1, surE_2.
- Deoxyguanosine <=> Guanine. Deoxyguanosine + Orthophosphate <=> Guanine + 2-Deoxy-D-ribose 1-phosphate (R01969, EC 2.4.2.1). Catalysed by purine-nucleoside phosphorylase: punA_1, punA_2.
- Guanine => GMP. GMP + Diphosphate <=> Guanine + 5-Phospho-alpha-D-ribose 1-diphosphate (R01229, EC 2.4.2.8). Catalysed by hypoxanthine phosphoribosyltransferase: hpt_1, hpt_2.
- dGMP <=> dGDP. ATP + dGMP <=> ADP + dGDP (R02090, EC 2.7.4.8). Catalysed by guanylate kinase: gmk.
- Cytosine => Uracil. Cytosine + H2O <=> Uracil + Ammonia (R00974, EC 3.5.4.1). Catalysed by cytosine/creatinine deaminase: tadA_3 (Pla8534_71710).
- UMP => Uridine. UMP + H2O <=> Uridine + Orthophosphate (R00963, EC 3.1.3.5, 3.1.3.-). Catalysed by 5'-nucleotidase: yutF; 5'/3'-nucleotidase: surE_1, surE_2; pyrimidine 5'-nucleotidase: yjjG (Pla8534_45190).
- CMP => Cytidine. CMP + H2O <=> Cytidine + Orthophosphate (R00511, EC 3.1.3.5, 3.1.3.-). Catalysed by 5'-nucleotidase: yutF; 5'/3'-nucleotidase: surE_1, surE_2; pyrimidine 5'-nucleotidase: yjjG.
- CMP <=> CDP. ATP + CMP <=> ADP + CDP (R00512, EC 2.7.4.25). Catalysed by CMP/dCMP kinase: cmk (Pla8534_05230).
- dUMP => dUDP. ATP + dUMP <=> ADP + dUDP (R02098, EC 2.7.4.9). Catalysed by dTMP kinase: tmk.
- dUMP => Deoxyuridine. dUMP + H2O <=> Deoxyuridine + Orthophosphate (R02102, EC 3.1.3.5, 3.1.3.-). Catalysed by 5'-nucleotidase: yutF; 5'/3'-nucleotidase: surE_1, surE_2; pyrimidine 5'-nucleotidase: yjjG.
- dCMP => Deoxycytidine. dCMP + H2O <=> Deoxycytidine + Orthophosphate (R01664, EC 3.1.3.5, 3.1.3.-). Catalysed by 5'-nucleotidase: yutF; 5'/3'-nucleotidase: surE_1, surE_2; pyrimidine 5'-nucleotidase: yjjG.
- dCMP <=> dCDP. ATP + dCMP <=> ADP + dCDP (R01665, EC 2.7.4.25). Catalysed by CMP/dCMP kinase: cmk.
- dCTP => dUTP. dCTP + H2O <=> dUTP + Ammonia (R02325, EC 3.5.4.13). Catalysed by dCTP deaminase: dcd (Pla8534_25410).
- dTMP => Thymidine. dTMP + H2O <=> Thymidine + Orthophosphate (R01569, EC 3.1.3.5, 3.1.3.-). Catalysed by 5'-nucleotidase: yutF; 5'/3'-nucleotidase: surE_1, surE_2; pyrimidine 5'-nucleotidase: yjjG.
- dTTP => dTMP. dTTP + H2O <=> dTMP + Diphosphate (R11323, EC 3.6.1.-). Catalysed by nucleoside triphosphate pyrophosphatase: yhdE (Pla8534_11740).
- Adenosine <=> Adenine. Adenosine + Orthophosphate <=> Adenine + alpha-D-Ribose 1-phosphate (R01561, EC 2.4.2.1). Catalysed by purine-nucleoside phosphorylase: punA_1, punA_2.
- Xanthine => Xanthosine 5'-phosphate. Xanthosine 5'-phosphate + Diphosphate <=> Xanthine + 5-Phospho-alpha-D-ribose 1-diphosphate (R02142, EC 2.4.2.8). Catalysed by hypoxanthine phosphoribosyltransferase: hpt_1, hpt_2.
- Xanthosine 5'-phosphate => Xanthosine. Xanthosine 5'-phosphate + H2O <=> Xanthosine + Orthophosphate (R02719, EC 3.1.3.5). Catalysed by 5'-nucleotidase: yutF; 5'/3'-nucleotidase: surE_1, surE_2.
- Xanthosine <=> Xanthine. Xanthosine + Orthophosphate <=> Xanthine + alpha-D-Ribose 1-phosphate (R02297, EC 2.4.2.1). Catalysed by purine-nucleoside phosphorylase: punA_1, punA_2.
- UTP => UMP. UTP + H2O <=> UMP + Diphosphate (R00662, EC 3.6.1.-). Catalysed by nucleoside triphosphate pyrophosphatase: yhdE.
- CTP => CMP. CTP + H2O <=> CMP + Diphosphate (R00515, EC 3.6.1.-). Catalysed by nucleoside triphosphate pyrophosphatase: yhdE.
- XTP => Xanthosine 5'-phosphate. XTP + H2O <=> Xanthosine 5'-phosphate + Diphosphate (R02720, EC 3.6.1.66). Catalysed by XTP/dITP diphosphohydrolase: Pla8534_64160.
- dIDP <=> dITP. ATP + dIDP <=> ADP + dITP (R03530, EC 2.7.4.6). Catalysed by nucleoside-diphosphate kinase: ndk.
- dITP => 2'-Deoxyinosine 5'-phosphate. dITP + H2O <=> 2'-Deoxyinosine 5'-phosphate + Diphosphate (R03531, EC 3.6.1.66). Catalysed by XTP/dITP diphosphohydrolase: Pla8534_64160.
- 2'-Deoxyinosine 5'-phosphate => Deoxyinosine. 2'-Deoxyinosine 5'-phosphate + H2O <=> Deoxyinosine + Orthophosphate (R12958, EC 3.1.3.5). Catalysed by 5'-nucleotidase: yutF; 5'/3'-nucleotidase: surE_1, surE_2.
- Deoxyinosine <=> Hypoxanthine. Deoxyinosine + Orthophosphate <=> Hypoxanthine + 2-Deoxy-D-ribose 1-phosphate (R02748, EC 2.4.2.1). Catalysed by purine-nucleoside phosphorylase: punA_1, punA_2.
- IDP <=> ITP. ATP + IDP <=> ADP + ITP (R00722, EC 2.7.4.6). Catalysed by nucleoside-diphosphate kinase: ndk.
- dAMP <=> dADP. ATP + dAMP <=> ADP + dADP (R01547, EC 2.7.4.3). Catalysed by adenylate kinase: adk.
- dAMP => Deoxyadenosine. dAMP + H2O <=> Deoxyadenosine + Orthophosphate (R02088, EC 3.1.3.5). Catalysed by 5'-nucleotidase: yutF; 5'/3'-nucleotidase: surE_1, surE_2.
- Deoxyadenosine <=> Adenine. Deoxyadenosine + Orthophosphate <=> Adenine + 2-Deoxy-D-ribose 1-phosphate (R02557, EC 2.4.2.1). Catalysed by purine-nucleoside phosphorylase: punA_1, punA_2.

Modules complete in this genome
- Adenine ribonucleotide biosynthesis, IMP => ADP,ATP (M00049)
- Guanine ribonucleotide biosynthesis, IMP => GDP,GTP (M00050)
- Pyrimidine ribonucleotide biosynthesis, UMP => UDP/UTP,CDP/CTP (M00052)
